Biosynthesis of cofactors - Lentibacillus sp. CBA3610
KEGG pathway lex01240
Organism: Lentibacillus sp. CBA3610 (Prokaryotes > Bacteria > Bacilli > Lentibacillus)
The steps and any description are KEGG's general ones. This genome's genes are matched to them by orthology.
Only part of this genome's gene assignments is listed here.
Class: Pathway map

Riboflavin biosynthesis, plants and bacteria, GTP => riboflavin/FMN/FAD (module M00125, complete in this genome)
Step 1: GTP => 2,5-Diamino-6-(5-phospho-D-ribosylamino)pyrimidin-4(3H)-one. GTP + 4 H2O <=> Formate + 2,5-Diamino-6-(5-phospho-D-ribosylamino)pyrimidin-4(3H)-one + 2 Orthophosphate (R00425, EC 3.5.4.25). Catalysed by 3,4-dihydroxy 2-butanone 4-phosphate synthase / GTP cyclohydrolase II: Len3610_19935.
Step 2: 2,5-Diamino-6-(5-phospho-D-ribosylamino)pyrimidin-4(3H)-one => 5-Amino-6-(5'-phosphoribosylamino)uracil. 2,5-Diamino-6-(5-phospho-D-ribosylamino)pyrimidin-4(3H)-one + H2O <=> 5-Amino-6-(5'-phosphoribosylamino)uracil + Ammonia (R03459, EC 3.5.4.26). Catalysed by diaminohydroxyphosphoribosylaminopyrimidine deaminase / 5-amino-6-(5-phosphoribosylamino)uracil reductase: ribD (Len3610_19925).
Step 3: 5-Amino-6-(5'-phosphoribosylamino)uracil => 5-Amino-6-(5'-phospho-D-ribitylamino)uracil. 5-Amino-6-(5'-phospho-D-ribitylamino)uracil + NADP+ <=> 5-Amino-6-(5'-phosphoribosylamino)uracil + NADPH + H+ (R03458, EC 1.1.1.193). Catalysed by diaminohydroxyphosphoribosylaminopyrimidine deaminase / 5-amino-6-(5-phosphoribosylamino)uracil reductase: ribD.
Step 4: 5-Amino-6-(5'-phospho-D-ribitylamino)uracil => 5-Amino-6-(1-D-ribitylamino)uracil. 5-Amino-6-(5'-phospho-D-ribitylamino)uracil + H2O <=> 5-Amino-6-(1-D-ribitylamino)uracil + Orthophosphate (R07280, EC 3.1.3.104). Catalysed by 5-amino-6-(5-phospho-D-ribitylamino)uracil phosphatase: Len3610_02165, Len3610_10560.
Step 5: New starting compound: D-Ribulose 5-phosphate => L-3,4-Dihydroxybutan-2-one 4-phosphate. D-Ribulose 5-phosphate <=> L-3,4-Dihydroxybutan-2-one 4-phosphate + Formate (R07281, EC 4.1.99.12). Catalysed by 3,4-dihydroxy 2-butanone 4-phosphate synthase / GTP cyclohydrolase II: Len3610_19935.
Step 6: 5-Amino-6-(1-D-ribitylamino)uracil + L-3,4-Dihydroxybutan-2-one 4-phosphate => 6,7-Dimethyl-8-(D-ribityl)lumazine. 5-Amino-6-(1-D-ribitylamino)uracil + L-3,4-Dihydroxybutan-2-one 4-phosphate <=> 6,7-Dimethyl-8-(D-ribityl)lumazine + 2 H2O + Orthophosphate (R04457, EC 2.5.1.78). Catalysed by 6,7-dimethyl-8-ribityllumazine synthase: Len3610_19940.
Step 7: 6,7-Dimethyl-8-(D-ribityl)lumazine => Riboflavin. 2 6,7-Dimethyl-8-(D-ribityl)lumazine <=> Riboflavin + 5-Amino-6-(1-D-ribitylamino)uracil (R00066, EC 2.5.1.9). Catalysed by riboflavin synthase: ribE (Len3610_19930).
Step 8: Riboflavin => FMN. ATP + Riboflavin <=> ADP + FMN (R00549, EC 2.7.1.26). Catalysed by riboflavin kinase / FMN adenylyltransferase: Len3610_05095.
Step 9: FMN => FAD. ATP + FMN <=> Diphosphate + FAD (R00161, EC 2.7.7.2). Catalysed by riboflavin kinase / FMN adenylyltransferase: Len3610_05095.

C1-unit interconversion, prokaryotes (module M00140, complete in this genome)
Step 1: Tetrahydrofolate => 5,10-Methylenetetrahydrofolate. 5,10-Methylenetetrahydrofolate + Glycine + H2O <=> Tetrahydrofolate + L-Serine (R00945, EC 2.1.2.1). Catalysed by glycine hydroxymethyltransferase: Len3610_13585.
Step 2: 5,10-Methylenetetrahydrofolate <=> 5,10-Methenyltetrahydrofolate. 5,10-Methylenetetrahydrofolate + NADP+ <=> 5,10-Methenyltetrahydrofolate + NADPH (R01220, EC 1.5.1.5). Catalysed by methylenetetrahydrofolate dehydrogenase (NADP+) / methenyltetrahydrofolate cyclohydrolase: folD (Len3610_06460).
Step 3: 5,10-Methenyltetrahydrofolate <=> 10-Formyltetrahydrofolate. 5,10-Methenyltetrahydrofolate + H2O <=> 10-Formyltetrahydrofolate + H+ (R01655, EC 3.5.4.9). Catalysed by methylenetetrahydrofolate dehydrogenase (NADP+) / methenyltetrahydrofolate cyclohydrolase: folD.
Step 4: 10-Formyltetrahydrofolate => Tetrahydrofolate. Tetrahydrofolate + Formate + ATP <=> ADP + Orthophosphate + 10-Formyltetrahydrofolate (R00943, EC 6.3.4.3). Catalysed by formate--tetrahydrofolate ligase: Len3610_05700.

Adenine ribonucleotide biosynthesis, IMP => ADP,ATP (module M00049, complete in this genome)
Step 1: IMP => N6-(1,2-Dicarboxyethyl)-AMP. GTP + IMP + L-Aspartate <=> GDP + Orthophosphate + N6-(1,2-Dicarboxyethyl)-AMP (R01135, EC 6.3.4.4). Catalysed by adenylosuccinate synthase: Len3610_15570.
Step 2: N6-(1,2-Dicarboxyethyl)-AMP => AMP. N6-(1,2-Dicarboxyethyl)-AMP <=> Fumarate + AMP (R01083, EC 4.3.2.2). Catalysed by adenylosuccinate lyase: purB (Len3610_19675).
Step 3: AMP => ADP. Reaction R00127 or R00333.
Step 4: ADP => ATP. Reaction R00331.

Pimeloyl-ACP biosynthesis, BioC-BioH pathway, malonyl-ACP => pimeloyl-ACP (module M00572, partly present)
Step 1: Malonyl-[acyl-carrier protein] => Malonyl-[acp] methyl ester. Reaction R09543.
Step 2: Malonyl-[acp] methyl ester => 3-Ketoglutaryl-[acp] methyl ester. Malonyl-[acp] methyl ester + Malonyl-[acyl-carrier protein] <=> 3-Ketoglutaryl-[acp] methyl ester + CO2 + Acyl-carrier protein (R10115, EC 2.3.1.179). Catalysed by 3-oxoacyl-[acyl-carrier-protein] synthase II: fabF (Len3610_02285).
Step 3: 3-Ketoglutaryl-[acp] methyl ester => 3-Hydroxyglutaryl-[acp] methyl ester. 3-Ketoglutaryl-[acp] methyl ester + NADPH + H+ <=> 3-Hydroxyglutaryl-[acp] methyl ester + NADP+ (R10116, EC 1.1.1.100). Catalysed by 3-oxoacyl-[acyl-carrier protein] reductase: Len3610_03170.
Step 4: 3-Hydroxyglutaryl-[acp] methyl ester => Enoylglutaryl-[acp] methyl ester. 3-Hydroxyglutaryl-[acp] methyl ester <=> Enoylglutaryl-[acp] methyl ester + H2O (R10117, EC 4.2.1.59). Catalysed by 3-hydroxyacyl-[acyl-carrier-protein] dehydratase: fabZ (Len3610_13410).
Step 5: Enoylglutaryl-[acp] methyl ester => Glutaryl-[acp] methyl ester. Enoylglutaryl-[acp] methyl ester + NADPH + H+ <=> Glutaryl-[acp] methyl ester + NADP+ (R10118, EC 1.3.1.10). Catalysed by enoyl-[acyl-carrier protein] reductase I: fabI (Len3610_10590).
Step 6: Glutaryl-[acp] methyl ester => 3-Ketopimeloyl-[acp] methyl ester. Glutaryl-[acp] methyl ester + Malonyl-[acyl-carrier protein] <=> 3-Ketopimeloyl-[acp] methyl ester + CO2 + Acyl-carrier protein (R10119, EC 2.3.1.179). Catalysed by 3-oxoacyl-[acyl-carrier-protein] synthase II: fabF.
Step 7: 3-Ketopimeloyl-[acp] methyl ester => 3-Hydroxypimeloyl-[acp] methyl ester. 3-Ketopimeloyl-[acp] methyl ester + NADPH + H+ <=> 3-Hydroxypimeloyl-[acp] methyl ester + NADP+ (R10120, EC 1.1.1.100). Catalysed by 3-oxoacyl-[acyl-carrier protein] reductase: Len3610_03170.
Step 8: 3-Hydroxypimeloyl-[acp] methyl ester => Enoylpimeloyl-[acp] methyl ester. 3-Hydroxypimeloyl-[acp] methyl ester <=> Enoylpimeloyl-[acp] methyl ester + H2O (R10121, EC 4.2.1.59). Catalysed by 3-hydroxyacyl-[acyl-carrier-protein] dehydratase: fabZ.
Step 9: Enoylpimeloyl-[acp] methyl ester => Pimeloyl-[acyl-carrier protein] methyl ester. Enoylpimeloyl-[acp] methyl ester + NADPH + H+ <=> Pimeloyl-[acyl-carrier protein] methyl ester + NADP+ (R10122, EC 1.3.1.10). Catalysed by enoyl-[acyl-carrier protein] reductase I: fabI.
Step 10: Pimeloyl-[acyl-carrier protein] methyl ester => Pimeloyl-[acyl-carrier protein]. Reaction R09725.

Menaquinone biosynthesis, chorismate (+ polyprenyl-PP) => menaquinol (module M00116, partly present)
Step 1: Chorismate <=> Isochorismate. Reaction R01717.
Step 2: Isochorismate => 2-Succinyl-5-enolpyruvyl-6-hydroxy-3-cyclohexene-1-carboxylate. Isochorismate + 2-Oxoglutarate <=> 2-Succinyl-5-enolpyruvyl-6-hydroxy-3-cyclohexene-1-carboxylate + CO2 (R08165, EC 2.2.1.9). Catalysed by 2-succinyl-5-enolpyruvyl-6-hydroxy-3-cyclohexene-1-carboxylate synthase: menD (Len3610_09285).
Step 3: 2-Succinyl-5-enolpyruvyl-6-hydroxy-3-cyclohexene-1-carboxylate => (1R,6R)-6-Hydroxy-2-succinylcyclohexa-2,4-diene-1-carboxylate. 2-Succinyl-5-enolpyruvyl-6-hydroxy-3-cyclohexene-1-carboxylate <=> (1R,6R)-6-Hydroxy-2-succinylcyclohexa-2,4-diene-1-carboxylate + Pyruvate (R08166, EC 4.2.99.20). Catalysed by 2-succinyl-6-hydroxy-2,4-cyclohexadiene-1-carboxylate synthase: menH (Len3610_09280).
Step 4: (1R,6R)-6-Hydroxy-2-succinylcyclohexa-2,4-diene-1-carboxylate => 2-Succinylbenzoate. 2-Succinylbenzoate + H2O <=> (1R,6R)-6-Hydroxy-2-succinylcyclohexa-2,4-diene-1-carboxylate (R04031, EC 4.2.1.113). Catalysed by o-succinylbenzoate synthase: menC (Len3610_00760).
Step 5: 2-Succinylbenzoate => 2-Succinylbenzoyl-CoA. Reaction R04030.
Step 6: 2-Succinylbenzoyl-CoA => 1,4-Dihydroxy-2-naphthoyl-CoA. 2-Succinylbenzoyl-CoA <=> 1,4-Dihydroxy-2-naphthoyl-CoA + H2O (R07263, EC 4.1.3.36). Catalysed by naphthoate synthase: menB (Len3610_08545), menB (Len3610_09275).
Step 7: 1,4-Dihydroxy-2-naphthoyl-CoA => 1,4-Dihydroxy-2-naphthoate. 1,4-Dihydroxy-2-naphthoyl-CoA + H2O <=> 1,4-Dihydroxy-2-naphthoate + CoA (R07262, EC 3.1.2.28). Catalysed by 1,4-dihydroxy-2-naphthoyl-CoA hydrolase: Len3610_09300.
Step 8: 1,4-Dihydroxy-2-naphthoate + all-trans-Polyprenyl diphosphate => Demethylmenaquinol. Reaction R10757.
Step 9: Demethylmenaquinol => Menaquinol. Demethylmenaquinol + S-Adenosyl-L-methionine <=> Menaquinol + S-Adenosyl-L-homocysteine (R09736, EC 2.1.1.163). Catalysed by demethylmenaquinone methyltransferase / 2-methoxy-6-polyprenyl-1,4-benzoquinol methylase: menG (Len3610_05910).

Heme biosynthesis, bacteria, glutamyl-tRNA => coproporphyrin III => heme (module M00926, partly present)
Step 1: L-Glutamyl-tRNA(Glu) => (S)-4-Amino-5-oxopentanoate. Reaction R04109.
Step 2: (S)-4-Amino-5-oxopentanoate => 5-Aminolevulinate. 5-Aminolevulinate <=> (S)-4-Amino-5-oxopentanoate (R02272, EC 5.4.3.8). Catalysed by glutamate-1-semialdehyde 2,1-aminomutase: hemL (Len3610_08255).
Step 3: 5-Aminolevulinate => Porphobilinogen. 2 5-Aminolevulinate <=> Porphobilinogen + 2 H2O (R00036, EC 4.2.1.24). Catalysed by porphobilinogen synthase: hemB (Len3610_08260).
Step 4: Porphobilinogen => Hydroxymethylbilane. 4 Porphobilinogen + H2O <=> Hydroxymethylbilane + 4 Ammonia (R00084, EC 2.5.1.61). Catalysed by hydroxymethylbilane synthase: hemC (Len3610_08270).
Step 5: Hydroxymethylbilane => Uroporphyrinogen III. Reaction R03165.
Step 6: Uroporphyrinogen III => Coproporphyrinogen III. Uroporphyrinogen III <=> Coproporphyrinogen III + 4 CO2 (R03197, EC 4.1.1.37). Catalysed by uroporphyrinogen decarboxylase: hemE (Len3610_01815).
Step 7: Coproporphyrinogen III => Coproporphyrin III. Reaction R04178.
Step 8: Coproporphyrin III => Fe-coproporphyrin III. Fe-coproporphyrin III + 2 H+ <=> Coproporphyrin III + Fe2+ (R11329, EC 4.99.1.9). Catalysed by protoporphyrin/coproporphyrin ferrochelatase: hemH (Len3610_01820).
Step 9: Fe-coproporphyrin III => Heme. Fe-coproporphyrin III + 2 Hydrogen peroxide <=> Heme + 2 CO2 + 4 H2O (R11522, EC 1.3.98.5). Catalysed by hydrogen peroxide-dependent heme synthase: Len3610_13815.

Thiamine biosynthesis, prokaryotes, AIR (+ DXP/glycine) => TMP/TPP (module M00895, partly present)
Step 1: Sulfur-carrier protein => Adenylyl-[sulfur-carrier protein]. Reaction R07459.
Step 2: Adenylyl-[sulfur-carrier protein] => Thiocarboxy-[sulfur-carrier protein]. [Enzyme]-S-sulfanylcysteine + Adenylyl-[sulfur-carrier protein] + Reduced acceptor <=> AMP + Thiocarboxy-[sulfur-carrier protein] + [Enzyme]-cysteine + Acceptor (R07461, EC 2.8.1.4). Catalysed by tRNA uracil 4-sulfurtransferase: thiI (Len3610_08860).
Step 3: New starting compound: Glycine => Iminoglycine. Glycine + Oxygen <=> Iminoglycine + Hydrogen peroxide (R07463, EC 1.4.3.19). Catalysed by glycine oxidase: thiO (Len3610_08950).
Step 4: 1-Deoxy-D-xylulose 5-phosphate + Iminoglycine + Thiocarboxy-[sulfur-carrier protein] => 2-[(2R,5Z)-2-Carboxy-4-methylthiazol-5(2H)-ylidene]ethyl phosphate. 1-Deoxy-D-xylulose 5-phosphate + Iminoglycine + Thiocarboxy-[sulfur-carrier protein] <=> 2-[(2R,5Z)-2-Carboxy-4-methylthiazol-5(2H)-ylidene]ethyl phosphate + Sulfur-carrier protein + 2 H2O (R10247, EC 2.8.1.10). Catalysed by thiazole synthase: Len3610_08960.
Step 5: 2-[(2R,5Z)-2-Carboxy-4-methylthiazol-5(2H)-ylidene]ethyl phosphate => 2-(2-Carboxy-4-methylthiazol-5-yl)ethyl phosphate. Reaction R09977.
Step 6: New starting compound: Aminoimidazole ribotide => 4-Amino-2-methyl-5-(phosphooxymethyl)pyrimidine. Reaction R03472.
Step 7: 4-Amino-2-methyl-5-(phosphooxymethyl)pyrimidine => 4-Amino-5-hydroxymethyl-2-methylpyrimidine diphosphate. ATP + 4-Amino-2-methyl-5-(phosphooxymethyl)pyrimidine <=> ADP + 4-Amino-5-hydroxymethyl-2-methylpyrimidine diphosphate (R04509, EC 2.7.4.7). Catalysed by hydroxymethylpyrimidine/phosphomethylpyrimidine kinase: thiD (Len3610_17220).
Step 8: 4-Amino-5-hydroxymethyl-2-methylpyrimidine diphosphate + 2-(2-Carboxy-4-methylthiazol-5-yl)ethyl phosphate => Thiamin monophosphate. Reaction R10712.
Step 9: Thiamin monophosphate => Thiamin diphosphate. ATP + Thiamin monophosphate <=> ADP + Thiamin diphosphate (R00617, EC 2.7.4.16). Catalysed by thiamine-monophosphate kinase: thiL (Len3610_18200).

Molybdenum cofactor biosynthesis, GTP => molybdenum cofactor (module M00880, partly present)
Step 1: GTP => (8S)-3',8-Cyclo-7,8-dihydroguanosine 5'-triphosphate. GTP + S-Adenosyl-L-methionine + Reduced acceptor <=> (8S)-3',8-Cyclo-7,8-dihydroguanosine 5'-triphosphate + 5'-Deoxyadenosine + L-Methionine + Acceptor (R09394, EC 4.1.99.22). Catalysed by GTP 3',8-cyclase: moaA (Len3610_03950).
Step 2: (8S)-3',8-Cyclo-7,8-dihydroguanosine 5'-triphosphate => Precursor Z. (8S)-3',8-Cyclo-7,8-dihydroguanosine 5'-triphosphate + H2O <=> Precursor Z + Diphosphate (R11372, EC 4.6.1.17). Catalysed by cyclic pyranopterin monophosphate synthase: moaC (Len3610_18230).
Step 3: Precursor Z => Molybdopterin. Precursor Z + 2 Thiocarboxy-[sulfur-carrier protein] <=> Molybdopterin + 2 Sulfur-carrier protein (R09395, EC 2.8.1.12). Catalysed by molybdopterin synthase catalytic subunit: Len3610_02185.
Step 4: Molybdopterin => Adenylated molybdopterin. ATP + Molybdopterin <=> Diphosphate + Adenylated molybdopterin (R09726, EC 2.7.7.75). Catalysed by molybdopterin adenylyltransferase: Len3610_08800.
Step 5: Adenylated molybdopterin => Molybdoenzyme molybdenum cofactor. Reaction R09735.

Further reactions
- Protoporphyrin => Heme. Protoporphyrin + Fe2+ <=> Heme + 2 H+ (R00310, EC 4.98.1.1). Catalysed by protoporphyrin/coproporphyrin ferrochelatase: hemH.
- 2-Methoxy-6-all-trans-polyprenyl-1,4-benzoquinol => 5-Methoxy-2-methyl-3-(all-trans-polyprenyl)benzene-1,4-diol. S-Adenosyl-L-methionine + 2-Methoxy-6-all-trans-polyprenyl-1,4-benzoquinol <=> S-Adenosyl-L-homocysteine + 5-Methoxy-2-methyl-3-(all-trans-polyprenyl)benzene-1,4-diol (R09737, EC 2.1.1.201). Catalysed by demethylmenaquinone methyltransferase / 2-methoxy-6-polyprenyl-1,4-benzoquinol methylase: menG.
- Adenosyl cobyrinate hexaamide => Adenosyl cobinamide. ATP + Adenosyl cobyrinate hexaamide + (R)-1-Aminopropan-2-ol <=> ADP + Orthophosphate + Adenosyl cobinamide (R07302, EC 6.3.1.10). Catalysed by adenosylcobinamide-phosphate synthase: Len3610_02790.
- Adenosyl cobyrinate hexaamide => Adenosyl cobinamide phosphate. Adenosyl cobyrinate hexaamide + D-1-Aminopropan-2-ol O-phosphate + ATP <=> Adenosyl cobinamide phosphate + ADP + Orthophosphate (R06529, EC 6.3.1.10). Catalysed by adenosylcobinamide-phosphate synthase: Len3610_02790.
- L-Tryptophan => L-Formylkynurenine. L-Tryptophan + Oxygen <=> L-Formylkynurenine (R00678, EC 1.13.11.11). Catalysed by tryptophan 2,3-dioxygenase: kynA (Len3610_19980).
- L-Formylkynurenine => L-Kynurenine. L-Formylkynurenine + H2O <=> Formate + L-Kynurenine (R01959, EC 3.5.1.9). Catalysed by arylformamidase: kynB (Len3610_19985).
- 3-Hydroxy-L-kynurenine => 3-Hydroxyanthranilate. 3-Hydroxy-L-kynurenine + H2O <=> 3-Hydroxyanthranilate + L-Alanine (R02668, EC 3.7.1.3). Catalysed by kynureninase: kynU (Len3610_19990).
- Deamino-NAD+ => NAD+. ATP + Deamino-NAD+ + Ammonia <=> AMP + Diphosphate + NAD+ (R00189, EC 6.3.1.5). Catalysed by NAD+ synthase: nadE (Len3610_08125).
- 7,8-Dihydroneopterin => 6-(Hydroxymethyl)-7,8-dihydropterin. 7,8-Dihydroneopterin <=> Glycolaldehyde + 6-(Hydroxymethyl)-7,8-dihydropterin (R03504, EC 4.1.2.25). Catalysed by 7,8-dihydroneopterin aldolase/epimerase/oxygenase: folB (Len3610_16165).
- 6-(Hydroxymethyl)-7,8-dihydropterin => Dihydropteroate. 6-(Hydroxymethyl)-7,8-dihydropterin + 4-Aminobenzoate <=> Dihydropteroate + H2O (R03066, EC 2.5.1.15). Catalysed by dihydropteroate synthase: folP (Len3610_16160).
- 6-Hydroxymethyl-7,8-dihydropterin diphosphate => Dihydropteroate. 6-Hydroxymethyl-7,8-dihydropterin diphosphate + 4-Aminobenzoate <=> Diphosphate + Dihydropteroate (R03067, EC 2.5.1.15). Catalysed by dihydropteroate synthase: folP.
- D-Glucose 1-phosphate => UDP-glucose. UTP + D-Glucose 1-phosphate <=> Diphosphate + UDP-glucose (R00289, EC 2.7.7.9). Catalysed by UTP--glucose-1-phosphate uridylyltransferase: galU (Len3610_12545), galU (Len3610_13305).
- UDP-glucose => UDP-glucuronate. UDP-glucose + H2O + 2 NAD+ <=> UDP-glucuronate + 2 NADH + 2 H+ (R00286, EC 1.1.1.22). Catalysed by UDPglucose 6-dehydrogenase: Len3610_12435.
- Thiamin monophosphate => Thiamine. Thiamin monophosphate + H2O <=> Thiamine + Orthophosphate (R02135, EC 3.1.3.1). Catalysed by alkaline phosphatase: Len3610_11760.
- L-Glutamine => Carbamoyl phosphate. 2 ATP + L-Glutamine + HCO3- + H2O <=> 2 ADP + Orthophosphate + L-Glutamate + Carbamoyl phosphate (R00575, EC 6.3.5.5). Catalysed by carbamoyl-phosphate synthase large subunit: carB (Len3610_09660); carbamoyl-phosphate synthase small subunit: carA (Len3610_04520).
- Pantothenate => D-4'-Phosphopantothenate. ATP + Pantothenate <=> ADP + D-4'-Phosphopantothenate (R03018, EC 2.7.1.33). Catalysed by type II pantothenate kinase: coaW (Len3610_15005).
- 3-Aminopropanal => beta-Alanine. 3-Aminopropanal + NAD+ + H2O <=> beta-Alanine + NADH + H+ (R00904, EC 1.2.1.3). Catalysed by aldehyde dehydrogenase (NAD+): Len3610_00445, Len3610_06260.
- Dihydrolipoylprotein => Enzyme N6-(dihydrolipoyl)lysine. Dihydrolipoylprotein + Lipoyl-carrier protein E2 <=> Glycine cleavage system H + Enzyme N6-(dihydrolipoyl)lysine (R12432, EC 2.3.1.204). Catalysed by lipoyl-[GcvH]:protein N-lipoyltransferase: Len3610_13770.
- D-Ribose 5-phosphate + D-Glyceraldehyde 3-phosphate + L-Glutamine => Pyridoxal phosphate. D-Ribose 5-phosphate + D-Glyceraldehyde 3-phosphate + L-Glutamine <=> Pyridoxal phosphate + L-Glutamate + 3 H2O + Orthophosphate (R10089, EC 4.3.3.6). Catalysed by pyridoxal 5'-phosphate synthase pdxS subunit: pdxS (Len3610_15770); pyridoxal 5'-phosphate synthase pdxT subunit: pdxT (Len3610_15775).
- 7,8-Dihydroneopterin 3'-triphosphate => 7,8-Dihydroneopterin. 7,8-Dihydroneopterin 3'-triphosphate + 3 H2O <=> 7,8-Dihydroneopterin + 3 Orthophosphate (R04620, EC 3.1.3.1). Catalysed by alkaline phosphatase: Len3610_11760.
- Phylloquinone => Phylloquinol. Phylloquinone + NADH + H+ <=> Phylloquinol + NAD+ (R03816, EC 1.6.5.2). Catalysed by NAD(P)H dehydrogenase (quinone): wrbA (Len3610_03050), wrbA (Len3610_19295).
- Menaquinone => Menaquinol. Menaquinone + H+ + NADH <=> Menaquinol + NAD+ (R02964, EC 1.6.5.2). Catalysed by NAD(P)H dehydrogenase (quinone): wrbA.
- Thiamine => 5-(2-Hydroxyethyl)-4-methylthiazole + 4-Amino-5-hydroxymethyl-2-methylpyrimidine. Thiamine + H2O <=> 4-Amino-5-hydroxymethyl-2-methylpyrimidine + 5-(2-Hydroxyethyl)-4-methylthiazole + H+ (R02133, EC 3.5.99.2). Catalysed by thiaminase (transcriptional activator TenA): tenA (Len3610_00390).
- 4-Amino-5-hydroxymethyl-2-methylpyrimidine => 4-Amino-2-methyl-5-(phosphooxymethyl)pyrimidine. ATP + 4-Amino-5-hydroxymethyl-2-methylpyrimidine <=> ADP + 4-Amino-2-methyl-5-(phosphooxymethyl)pyrimidine (R03471, EC 2.7.1.49). Catalysed by hydroxymethylpyrimidine/phosphomethylpyrimidine kinase: thiD.
- 5-(2-Hydroxyethyl)-4-methylthiazole => 4-Methyl-5-(2-phosphooxyethyl)thiazole. ATP + 5-(2-Hydroxyethyl)-4-methylthiazole <=> ADP + 4-Methyl-5-(2-phosphooxyethyl)thiazole (R04448, EC 2.7.1.50). Catalysed by hydroxyethylthiazole kinase: Len3610_17215.
- Enzyme N6-(dihydrolipoyl)lysine <=> Enzyme N6-(lipoyl)lysine. Enzyme N6-(dihydrolipoyl)lysine + NAD+ <=> Enzyme N6-(lipoyl)lysine + NADH + H+ (R07618, EC 1.8.1.4). Catalysed by dihydrolipoyl dehydrogenase: lpdA (Len3610_06380).
- Pyridoxal <=> Pyridoxal phosphate. ATP + Pyridoxal <=> ADP + Pyridoxal phosphate (R00174, EC 2.7.1.35). Catalysed by pyridoxine kinase: thiD (Len3610_17770).
- Pyridoxine <=> Pyridoxine phosphate. ATP + Pyridoxine <=> ADP + Pyridoxine phosphate (R01909, EC 2.7.1.35). Catalysed by pyridoxine kinase: thiD.
- Octanoic acid => [Lipoyl-carrier protein E2]-N6-octanoyl-L-lysine. ATP + Octanoic acid + Lipoyl-carrier protein E2 <=> [Lipoyl-carrier protein E2]-N6-octanoyl-L-lysine + AMP + Diphosphate (R12429, EC 6.3.1.20). Catalysed by lipoate---protein ligase: Len3610_01125, Len3610_01870.

Other genes on the map
- folK (Len3610_16170): 2-amino-4-hydroxy-6-hydroxymethyldihydropteridine diphosphokinase [K00950; EC 2.7.6.3]

Modules complete in this genome
- Riboflavin biosynthesis, plants and bacteria, GTP => riboflavin/FMN/FAD (M00125)
- Adenine ribonucleotide biosynthesis, IMP => ADP,ATP (M00049)
- C1-unit interconversion, prokaryotes (M00140)
- Pyridoxal phosphate biosynthesis, R5P + glyceraldehyde-3P + glutamine => pyridoxal-P (M00916)
